One subsystem of Sinorhizobium_meliloti_BL225C_SEED_model (diCenzo-GC/S_meliloti_pSymA_swapping), a genome-scale metabolic model of Sinorhizobium meliloti BL225C: 11 reactions and 10 genes.
The model file names no subsystems; reactions are grouped by the subsystem or pathway that their identifiers have in BiGG, VMH, KEGG or MetaCyc, so a group may be only a fragment of its pathway.

1. ATP:pyridoxal 5'-phosphotransferase, EC 2.7.1.35
   Pyridoxal + ATP <=> Pyridoxal phosphate + ADP  (cytosol_0)
   Genes: Annotated_BL225C.CDS.10220

2. ATP:pyridoxal 5'-phosphotransferase, EC 2.7.1.35
   ATP + PM <=> Pyridoxamine phosphate + ADP  (cytosol_0)
   Genes: Annotated_BL225C.CDS.10220

3. Pyridoxamine-5'-phosphate:oxygen oxidoreductase (deaminating), EC 1.4.3.5
   H2O + Pyridoxamine phosphate + O2 => Pyridoxal phosphate + NH3 + H2O2  (cytosol_0)
   Genes: Annotated_BL225C.CDS.7652

4. ATP:pyridoxal 5'-phosphotransferase, EC 2.7.1.35
   ATP + Pyridoxol <=> ADP + Pyridoxine phosphate  (cytosol_0)
   Genes: Annotated_BL225C.CDS.10220

5. Pyridoxine 5-phosphate:oxygen oxidoreductase (deaminating), EC 1.4.3.5
   O2 + Pyridoxine phosphate => Pyridoxal phosphate + H2O2  (cytosol_0)
   Genes: Annotated_BL225C.CDS.7652

6. O-Phospho-4-hydroxy-L-threonine phospho-lyase (adding water), EC 4.2.3.1
   H2O + 4-(Phosphonooxy)-threonine => 4-Hydroxy-L-threonine + H+ + Phosphate  (cytosol_0)
   Genes: Annotated_BL225C.CDS.7679 or Annotated_BL225C.CDS.11961

7. D-erythrose 4-phosphate:NAD+ oxidoreductase, EC 1.2.1.72
   D-Erythrose4-phosphate + H2O + NAD => 2 H+ + NADH + 4-Phosphoerythronate  (cytosol_0)
   Genes: Annotated_BL225C.CDS.9728

8. O-Phospho-4-hydroxy-L-threonine:2-oxoglutarate aminotransferase, EC 2.6.1.52
   4-(Phosphonooxy)-threonine + 2-Oxoglutarate <=> 2-Oxo-3-hydroxy-4-phosphobutanoate + L-Glutamate  (cytosol_0)
   Genes: Annotated_BL225C.CDS.9695

9. NAD-dependent threonine 4-phosphate dehydrogenase, EC 1.1.1.262
   NAD + 4-(Phosphonooxy)-threonine <=> H+ + 2-Amino-3-oxo-4-phosphonooxybutyrate + NADH  (cytosol_0)
   Genes: Annotated_BL225C.CDS.13471 or Annotated_BL225C.CDS.7915 or Annotated_BL225C.CDS.13228

10. rxn05116
   H+ + 2-Amino-3-oxo-4-phosphonooxybutyrate => CO2 + 3-Amino-2-oxopropyl phosphate  (cytosol_0)
   Genes: unknown gene

11. pyridoxine 5'-phosphate synthase, EC 2.6.99.2
   1-deoxy-D-xylulose5-phosphate + 3-Amino-2-oxopropyl phosphate => 2 H+ + 2 H2O + Phosphate + Pyridoxine phosphate  (cytosol_0)
   Genes: Annotated_BL225C.CDS.9038

Subsystem: Vitamin B6 metabolism